Exchange and demand reactions in Homo sapiens
Subsystem of Homo sapiens (carrascomj/notebooks), a genome-scale metabolic model of Homo sapiens. It holds 99 reactions.

Boundary reactions, extracellular space, leaves the system: 3',5'-Cyclic GMP; 3-Methoxytyramine; 4-Pyridoxate; Nicotinamide; L-Normetanephrine; Acetate; L-Alanine; L-Ascorbate; Putrescine; Bilirubin monoglucuronide; CAMP; Pyruvate; Carbon monoxide; Spermidine; Spermine; Thiamin monophosphate; Urea; Uridine; Oxidized glutathione; L-Homocysteine; Hypoxanthine; Inosine; D-Lactate; L-Lactate; Leukotriene B4(1-); Metanephrine.
Boundary reactions, extracellular space, both ways: Sodium; Ammonium; Acetaldehyde; Adenine; Adenosine; O2; L-Phenylalanine; Calcium; Pyridoxal; Pyridoxine; Chloride; CO2; Riboflavin; Fe2+; D-Fructose; Fumarate; L-Glutamine; H+; H2O; Hydrogen peroxide; Bicarbonate; Potassium; L-Malate.
Boundary reactions, extracellular space, enters the system: Nicotinate; 5-Amino-4-oxopentanoate; N-Acetylneuraminate; Adrenaline; Norepinephrine; L-Arginine; Octadecenoate (n-C18:1); Orotate; Phosphate; Pyridoxamine; Choline; L-Cysteine; Dehydroascorbate; Thiamin; Dopamine; Ethanolamine; D-Galactose; D-Glucosamine; D-Glucose; 5 L Glutamyl L alanine; Glycine; Glycerol; Hexadecanoate (n-C16:0); Leukotriene A4 cytosol; Linoleic acid (all cis C18:2) n-6; D-Mannose; L-Methionine.
Boundary reactions, cytosol, both ways: ADPribose 2'-phosphate; 2-Oxoglutarate; Band membrane protein (universal, erythrocyte -> 2.1,3,4.1); Band membrane protein (methylated, universal, erythrocyte -> 2.1,3,4.1); Formate; 1D myo Inositol 1 3 4 5 tetrakisphosphate; 1D-myo-Inositol 1,3,4-trisphosphate; 1D myo Inositol 1 4 5 trisphosphate; 1D-myo-Inositol 1,4-bisphosphate; Phosphatidylcholine (homo sapiens, C16:0, C16:0); Phosphatidylcholine (homo sapiens, C16:0, C18:1) cytosol; Phosphatidylcholine (homo sapiens, C16:0, C18:2); Phosphatidylcholine (homo sapiens, C18:1, C18:1); Phosphatidylcholine (homo sapiens, C18:1, C18:2); Phosphatidylcholine (homo sapiens, C18:2, C16:0); Phosphatidylcholine (homo sapiens, C18:2, C18:1); Phosphatidylethanolamine (homo sapiens, C16:0, C16:0); Phosphatidylethanolamine (homo sapiens, C16:0, C18:1); Phosphatidylethanolamine (homo sapiens, C16:0, C18:2); Phosphatidylethanolamine (homo sapiens, C18:1, C18:1).
Boundary reactions, cytosol, leaves the system: Phosphatidylethanolamine (homo sapiens, C18:1, C18:2); Phosphatidylethanolamine (homo sapiens, C18:2, C16:0); Phosphatidylethanolamine (homo sapiens, C18:2, C18:1).